Carbon metabolism - Robiginitalea insularis IMCC44478
KEGG pathway ris01200
Organism: Robiginitalea insularis IMCC44478
Genes are placed on KEGG's reference pathway by orthology. The organism may not use every step.
Only part of this genome's gene assignments is listed here.
Class: Pathway map

Glycine cleavage system (module M00621, partly present)
Step 1: Glycine + Lipoylprotein => [Protein]-S8-aminomethyldihydrolipoyllysine + CO2. Reaction R03425.
Step 2: [Protein]-S8-aminomethyldihydrolipoyllysine + Tetrahydrofolate <=> Dihydrolipoylprotein + 5,10-Methylenetetrahydrofolate + Ammonia (R04125, EC 2.1.2.10). Catalysed by glycine cleavage system T protein (aminomethyltransferase): gcvT (ACT6NV_12085).
Step 3: Dihydrolipoylprotein => Lipoylprotein. Dihydrolipoylprotein + NAD+ <=> Lipoylprotein + NADH + H+ (R03815, EC 1.8.1.4). Catalysed by dihydrolipoyl dehydrogenase: lpdA (ACT6NV_11875), lpdA (ACT6NV_13135).
Step 4: From the substrate of step 2: Glycine + Tetrahydrofolate => Ammonia + 5,10-Methylenetetrahydrofolate. Glycine + Tetrahydrofolate + NAD+ <=> 5,10-Methylenetetrahydrofolate + Ammonia + CO2 + NADH + H+ (R01221, EC 1.4.1.27). Catalysed by dihydrolipoyl dehydrogenase: lpdA; glycine cleavage system T protein (aminomethyltransferase): gcvT.

Further reactions
Acetyl-CoA => Malonyl-CoA. ATP + Acetyl-CoA + HCO3- <=> ADP + Orthophosphate + Malonyl-CoA (R00742, EC 6.4.1.2). Catalysed by acetyl-CoA carboxylase, biotin carboxylase subunit: accC (ACT6NV_07055); acetyl-CoA carboxylase carboxyl transferase subunit beta: accD (ACT6NV_02115).
Fumarate <=> (S)-Malate. (S)-Malate <=> Fumarate + H2O (R01082, EC 4.2.1.2). Catalysed by fumarate hydratase, class II: fumC (ACT6NV_14495).
Succinate <=> Succinyl-CoA. ATP + Succinate + CoA <=> ADP + Orthophosphate + Succinyl-CoA (R00405, EC 6.2.1.5). Catalysed by succinyl-CoA synthetase alpha subunit: sucD (ACT6NV_14075); succinyl-CoA synthetase beta subunit: sucC (ACT6NV_10950).
D-Glyceraldehyde 3-phosphate <=> Glycerone phosphate (R01015, EC 5.3.1.1). Catalysed by triosephosphate isomerase (TIM): tpiA (ACT6NV_10495).
alpha-D-Glucose => alpha-D-Glucose 6-phosphate. Polyphosphate + alpha-D-Glucose <=> Polyphosphate + alpha-D-Glucose 6-phosphate (R02189, EC 2.7.1.63). Catalysed by polyphosphate glucokinase: ppgK (ACT6NV_10265).
D-Fructose 6-phosphate => D-Fructose 1,6-bisphosphate. ATP + D-Fructose 6-phosphate <=> ADP + D-Fructose 1,6-bisphosphate (R00756, EC 2.7.1.11). Catalysed by 6-phosphofructokinase 1: pfkA (ACT6NV_12460).
Phosphoenolpyruvate => Pyruvate. ATP + Pyruvate <=> ADP + Phosphoenolpyruvate (R00200, EC 2.7.1.40). Catalysed by pyruvate kinase: pyk (ACT6NV_07240).
Acetate => Acetyl-CoA. ATP + Acetate + CoA <=> AMP + Diphosphate + Acetyl-CoA (R00235, EC 6.2.1.1). Catalysed by acetyl-CoA synthetase: acs (ACT6NV_12235).
Pyruvate => Acetyl-CoA. Pyruvate + CoA + NAD+ <=> Acetyl-CoA + CO2 + NADH + H+ (R00209, EC 1.2.1.104). Catalysed by dihydrolipoyl dehydrogenase: lpdA.
2-Oxoglutarate => Succinyl-CoA. 2-Oxoglutarate + CoA + NAD+ <=> Succinyl-CoA + CO2 + NADH + H+ (R08549, EC 1.2.1.105). Catalysed by dihydrolipoyl dehydrogenase: lpdA.
